Pathway: Thiamine metabolism - Escherichia coli DH1
KEGG pathway edj00730
Organism: Escherichia coli DH1 (Prokaryotes > Bacteria > Enterobacteria > Escherichia)
Genes are placed on KEGG's reference pathway by orthology. The organism may not use every step.
Class: Metabolism > Metabolism of cofactors and vitamins

## Thiamine biosynthesis, prokaryotes, AIR (+ DXP/tyrosine) => TMP/TPP (module M00127, complete in this genome)
(1) Sulfur-carrier protein => Adenylyl-[sulfur-carrier protein]. Sulfur-carrier protein + ATP <=> Adenylyl-[sulfur-carrier protein] + Diphosphate (R07459, EC 2.7.7.73). Catalysed by sulfur carrier protein ThiS adenylyltransferase: thiF (ECDH1ME8569_3852).
(2) Adenylyl-[sulfur-carrier protein] => Thiocarboxy-[sulfur-carrier protein]. [Enzyme]-S-sulfanylcysteine + Adenylyl-[sulfur-carrier protein] + Reduced acceptor <=> AMP + Thiocarboxy-[sulfur-carrier protein] + [Enzyme]-cysteine + Acceptor (R07461, EC 2.8.1.4). Catalysed by tRNA uracil 4-sulfurtransferase: thiI (ECDH1ME8569_0408).
(3) New starting compound: L-Tyrosine => Iminoglycine. L-Tyrosine + S-Adenosyl-L-methionine + Reduced acceptor <=> Iminoglycine + 4-Cresol + 5'-Deoxyadenosine + L-Methionine + Acceptor (R10246, EC 4.1.99.19). Catalysed by 2-iminoacetate synthase: thiH (ECDH1ME8569_3849).
(4) 1-Deoxy-D-xylulose 5-phosphate + Iminoglycine + Thiocarboxy-[sulfur-carrier protein] => 2-[(2R,5Z)-2-Carboxy-4-methylthiazol-5(2H)-ylidene]ethyl phosphate. 1-Deoxy-D-xylulose 5-phosphate + Iminoglycine + Thiocarboxy-[sulfur-carrier protein] <=> 2-[(2R,5Z)-2-Carboxy-4-methylthiazol-5(2H)-ylidene]ethyl phosphate + Sulfur-carrier protein + 2 H2O (R10247, EC 2.8.1.10). Catalysed by thiazole synthase: thiG (ECDH1ME8569_3850).
(5) 2-[(2R,5Z)-2-Carboxy-4-methylthiazol-5(2H)-ylidene]ethyl phosphate => 2-(2-Carboxy-4-methylthiazol-5-yl)ethyl phosphate. Reaction R09977. No gene is listed for this step.
(6) New starting compound: Aminoimidazole ribotide => 4-Amino-2-methyl-5-(phosphooxymethyl)pyrimidine. Aminoimidazole ribotide + S-Adenosyl-L-methionine <=> 4-Amino-2-methyl-5-(phosphooxymethyl)pyrimidine + 5'-Deoxyadenosine + L-Methionine + Formate + CO (R03472, EC 4.1.99.17). Catalysed by phosphomethylpyrimidine synthase: thiC (ECDH1ME8569_3854).
(7) 4-Amino-2-methyl-5-(phosphooxymethyl)pyrimidine => 4-Amino-5-hydroxymethyl-2-methylpyrimidine diphosphate. ATP + 4-Amino-2-methyl-5-(phosphooxymethyl)pyrimidine <=> ADP + 4-Amino-5-hydroxymethyl-2-methylpyrimidine diphosphate (R04509, EC 2.7.4.7). Catalysed by hydroxymethylpyrimidine/phosphomethylpyrimidine kinase: thiD (ECDH1ME8569_2037).
(8) 4-Amino-5-hydroxymethyl-2-methylpyrimidine diphosphate + 2-(2-Carboxy-4-methylthiazol-5-yl)ethyl phosphate => Thiamin monophosphate. 4-Amino-5-hydroxymethyl-2-methylpyrimidine diphosphate + 2-(2-Carboxy-4-methylthiazol-5-yl)ethyl phosphate <=> Thiamin monophosphate + Diphosphate + CO2 (R10712, EC 2.5.1.3). Catalysed by thiamine-phosphate pyrophosphorylase: thiE (ECDH1ME8569_3853).
(9) Thiamin monophosphate => Thiamin diphosphate. ATP + Thiamin monophosphate <=> ADP + Thiamin diphosphate (R00617, EC 2.7.4.16). Catalysed by thiamine-monophosphate kinase: thiL (ECDH1ME8569_0402).

## Thiamine salvage pathway, HMP/HET => TMP (module M00899, complete in this genome)
(1) 5-(2-Hydroxyethyl)-4-methylthiazole => 4-Methyl-5-(2-phosphooxyethyl)thiazole. ATP + 5-(2-Hydroxyethyl)-4-methylthiazole <=> ADP + 4-Methyl-5-(2-phosphooxyethyl)thiazole (R04448, EC 2.7.1.50). Catalysed by hydroxyethylthiazole kinase: thiM (ECDH1ME8569_2038).
(2) New starting compound: 4-Amino-5-hydroxymethyl-2-methylpyrimidine => 4-Amino-2-methyl-5-(phosphooxymethyl)pyrimidine. ATP + 4-Amino-5-hydroxymethyl-2-methylpyrimidine <=> ADP + 4-Amino-2-methyl-5-(phosphooxymethyl)pyrimidine (R03471, EC 2.7.1.49). Catalysed by hydroxymethylpyrimidine/phosphomethylpyrimidine kinase: thiD.
(3) 4-Amino-2-methyl-5-(phosphooxymethyl)pyrimidine => 4-Amino-5-hydroxymethyl-2-methylpyrimidine diphosphate. Reaction R04509 (thiD), as in step 7 of module M00127.
(4) 4-Amino-5-hydroxymethyl-2-methylpyrimidine diphosphate + 4-Methyl-5-(2-phosphooxyethyl)thiazole => Thiamin monophosphate. 4-Amino-5-hydroxymethyl-2-methylpyrimidine diphosphate + 4-Methyl-5-(2-phosphooxyethyl)thiazole <=> Diphosphate + Thiamin monophosphate (R03223, EC 2.5.1.3). Catalysed by thiamine-phosphate pyrophosphorylase: thiE.

## Further reactions
Thiamin monophosphate => Thiamine. Thiamin monophosphate + H2O <=> Thiamine + Orthophosphate (R02135, EC 3.1.3.1, 3.1.3.100). Catalysed by alkaline phosphatase: phoA (ECDH1ME8569_0369); ribosome biogenesis GTPase / thiamine phosphate phosphatase: rsgA (ECDH1ME8569_4021).
Thiamin diphosphate => Thiamin monophosphate. Thiamin diphosphate + H2O <=> Thiamin monophosphate + Orthophosphate (R00615, EC 3.6.1.-). Catalysed by ribosome biogenesis GTPase / thiamine phosphate phosphatase: rsgA.
Thiamin diphosphate => Thiamin triphosphate. Thiamin diphosphate + ADP <=> Thiamin triphosphate + AMP (R11319, EC 2.7.4.3). Catalysed by adenylate kinase: adk (ECDH1ME8569_0458).
Thiamine => Thiamin monophosphate. ATP + Thiamine <=> ADP + Thiamin monophosphate (R02134, EC 2.7.1.89). Catalysed by thiamine kinase: thiK (ECDH1ME8569_1041).
D-Glyceraldehyde 3-phosphate + Pyruvate => 1-Deoxy-D-xylulose 5-phosphate. Pyruvate + D-Glyceraldehyde 3-phosphate <=> 1-Deoxy-D-xylulose 5-phosphate + CO2 (R05636, EC 2.2.1.7). Catalysed by 1-deoxy-D-xylulose-5-phosphate synthase: dxs (ECDH1ME8569_0405).
[Enzyme]-cysteine + L-Cysteine => [Enzyme]-S-sulfanylcysteine. [Enzyme]-cysteine + L-Cysteine <=> [Enzyme]-S-sulfanylcysteine + L-Alanine (R07460, EC 2.8.1.7). Catalysed by cysteine desulfurase: iscS (ECDH1ME8569_2457).

## Modules complete in this genome
Thiamine biosynthesis, prokaryotes, AIR (+ DXP/tyrosine) => TMP/TPP (M00127)
Thiamine salvage pathway, HMP/HET => TMP (M00899)
